Path2Models BMID000000141608: Fatty acid elongation
Organism: Desulfovibrio magneticus (strain ATCC 700980 / DSM 13731 / RS-1)
2 reactions and 3 genes.
The model assigns no subsystems; reactions are grouped by the KEGG pathway of their KEGG reaction, so a group may be only a fragment of its pathway. Arrows are two-way because the pipeline did not curate directions.

reaction | equation | compartment | EC | gene rule | PMID
Palmitoyl-CoA hydrolase | H2O + palmitoyl-CoA <-> H(+) + palmitate + CoA | intracellular | 3.1.2.2, 3.1.2.22 | DMR_11700 or DMR_09080 | -
(S)-Hydroxydecanoyl-CoA hydro-lyase | H2O + trans-dec-2-enoyl-CoA <-> (S)-3-hydroxydecanoyl-CoA | intracellular | 4.2.1.17, 4.2.1.74 | MetaCyc_GHJL_1190_MONOMER | -

Genes: DMR_11700, DMR_09080, MetaCyc_GHJL_1190_MONOMER